AGORA2 Mycobacterium abscessus M94: Purine catabolism
Organism: Mycobacterium abscessus M94
13 reactions and 13 genes.
Reactions are grouped by the subsystem they have in other AGORA2 strains.

reaction | equation | compartment | EC | gene rule | PMID
5AIZCDC: 5aizc decarboxylase | 5-amino-1-(5-phospho-D-ribosyl)imidazole-4-carboxylate + proton -> 5-amino-1-(5-phospho-D-ribosyl)imidazole + Carbon dioxide | cytoplasm | 4.1.1.21 | (S7W_RS12750 and S7W_RS12745) or S7W_RS12750 or S7W_RS12745 | -
ADA: Adenosine Deaminase | Adenosine + Water + proton -> Inosine + Ammonium | cytoplasm | 3.5.4.4 | S7W_RS13010 | -
PUNP5: Purine-Nucleoside Phosphorylase (Inosine) | Inosine + hydrogenphosphate <-> Hypoxanthine + alpha-D-Ribose 1-phosphate | cytoplasm | 2.4.2.1, 2.4.2.15 | S7W_RS12960 | -
PUNP6: Purine-Nucleoside Phosphorylase (Deoxyinosine) | Deoxyinosine + hydrogenphosphate <-> 2-Deoxy-D-ribose 1-phosphate + Hypoxanthine | cytoplasm | 2.4.2.1, 2.4.2.4 | S7W_RS12960 | -
PUNP2: Purine-Nucleoside Phosphorylase (Deoxyadenosine) | 2-deoxyadenosine + hydrogenphosphate <-> 2-Deoxy-D-ribose 1-phosphate + Adenine | cytoplasm | 2.4.2.1 | S7W_RS12960 | -
PUNP4: Purine-Nucleoside Phosphorylase (Deoxyguanosine) | Deoxyguanosine + hydrogenphosphate <-> 2-Deoxy-D-ribose 1-phosphate + Guanine | cytoplasm | 2.4.2.1, 2.4.2.4 | S7W_RS12960 | -
GUAD: Guanine Deaminase | Guanine + Water + proton -> Ammonium + Xanthine | cytoplasm | 3.5.4.3 | S7W_RS18360 or S7W_RS05485 | -
XPPTr: Xanthine phosphoribosyltransferase, reversible | Diphosphate + Xanthosine 5-phosphate <-> 5-Phospho-alpha-D-ribose 1-diphosphate + Xanthine | cytoplasm | 2.4.2.22, 2.4.2.8 | S7W_RS20285 | -
r0502: Xanthine:NAD+ Oxidoreductase | Water + Nicotinamide adenine dinucleotide + Xanthine -> proton + Nicotinamide adenine dinucleotide - reduced + Urate | cytoplasm | 1.17.1.4 | S7W_RS05490 and S7W_RS05495 and S7W_RS05495 | -
URAOX: urate[c]:oxygen oxidoreductase | Water + O2 + Urate -> 5-Hydroxyisourate + Hydrogen peroxide | cytoplasm | 1.7.3.3 | S7W_RS20250 or S7W_RS05470 | -
PUNP3: Purine-Nucleoside Phosphorylase (Guanosine) | Guanosine + hydrogenphosphate <-> Guanine + alpha-D-Ribose 1-phosphate | cytoplasm | 2.4.2.1, 2.4.2.15 | S7W_RS12960 | -
ADNUC: adenosine hydrolase | Adenosine + Water -> Adenine + D-ribose | cytoplasm | 3.2.2.8 | S7W_RS00265 | -
ALLTAH: Allantoate amidinohydrolase | allantoate + Water <-> (-)-Ureidoglycolate + Urea | cytoplasm | 3.5.3.4 | S7W_RS05425 | -